iJL197 (jclachance/iJL208): Intracellular demand
Organism: an organism or community that the file does not name
4 reactions.

reaction | equation | compartment | EC | gene rule | PMID
L-lactate sink | => | several | - | - | -
Boundary reactions, cytosol, leaves the system: L-Alanine.
Boundary reactions, cytosol, both ways: Glycine.
Boundary reactions, extracellular space, leaves the system: Acetate.